Galactose metabolism in Pantoea sp. 3.5.1
Subsystem of Pantoea_sp_3_5_1 (RamanLab/Metabolic-Modelling-of-the-ISS-Microbiome), a genome-scale metabolic model of Pantoea sp. 3.5.1. It holds 5 reactions and 5 genes.
The model file names no subsystems; reactions are grouped by the subsystem or pathway that their identifiers have in BiGG, VMH, KEGG or MetaCyc, so a group may be only a fragment of its pathway.

- ATP + D-Tagatose 6-phosphate ⇌ ADP + H+ + D-Tagatose 1,6-biphosphate in the cytosol. ATP:D-tagatose-6-phosphate 1-phosphotransferase (EC 2.7.1.144, 2.7.1.56, 2.7.1.11), encoded by EP46_01895.
- D-Galactonate → H2O + 2-Dehydro-3-deoxy-D-galactonate in the cytosol. D-Galactonate hydro-lyase (EC 4.2.1.6), encoded by EP46_05395.
- UDP-glucose ⇌ UDP-galactose in the cytosol. UDPglucose 4-epimerase (EC 5.1.3.2), encoded by EP46_02290.
- UTP + D-Galactose 1-phosphate ⇌ PPi + UDP-galactose in the cytosol. UTP:alpha-D-galactose-1-phosphate uridylyltransferase (EC 2.7.7.10), encoded by EP46_08690.
- ATP + Galactose ⇌ ADP + H+ + D-Galactose 1-phosphate in the cytosol. ATP:D-galactose 1-phosphotransferase (EC 2.7.1.6), encoded by EP46_08695.

Genes: EP46_01895, EP46_05395, EP46_02290, EP46_08690, EP46_08695